KBase model GCF_000203855.3: Citrate cycle (TCA cycle)
Organism: Lactiplantibacillus plantarum WCFS1
3 reactions and 1 gene.
The model file names no subsystems; reactions are grouped by the subsystem or pathway that their identifiers have in BiGG, VMH, KEGG or MetaCyc, so a group may be only a fragment of its pathway.

- L-Malate <-> H2O + Fumarate in the cytosol. (S)-malate hydro-lyase (fumarate-forming) (EC 4.2.1.2), encoded by lp_1112.
- ATP + Pyruvate + H2CO3 -> ADP + Phosphate + Oxaloacetate + H+ in the cytosol. Pyruvate:carbon-dioxide ligase (ADP-forming) (EC 6.4.1.1), no gene assigned.
- ATP + CoA + Succinate -> ADP + Phosphate + Succinyl-CoA in the cytosol. Succinate:CoA ligase (ADP-forming) (EC 6.2.1.5), no gene assigned.